One subsystem of Lactobacillus rhamnosus strain Lrh9 (Tjmoutinho/Lactobacillus), a genome-scale metabolic model of Lacticaseibacillus rhamnosus: 3 reactions and 5 genes.
The model file names no subsystems; reactions are grouped by the subsystem or pathway that their identifiers have in BiGG, VMH, KEGG or MetaCyc, so a group may be only a fragment of its pathway.

- NAD + Glycerol <=> NADH + H+ + Glycerone in the cytosol. glycerol:NAD+ 2-oxidoreductase (EC 1.1.1.6), encoded by 47715_._150_._peg_._2593 or 47715_._150_._peg_._2593.
- ATP + Glycerol <=> ADP + H+ + Glycerol-3-phosphate in the cytosol. ATP:glycerol 3-phosphotransferase (EC 2.7.1.30), encoded by 47715_._150_._peg_._1834 or 47715_._150_._peg_._2158.
- NAD + Glycerol <=> NADH + H+ + D-Glyceraldehyde in the cytosol. Glycerol:NAD+ oxidoreductase (EC 1.1.1.-, 1.1.1.1, 1.1.1.21), encoded by 47715_._150_._peg_._1520 or 47715_._150_._peg_._2473.

Genes: 47715_._150_._peg_._2593, 47715_._150_._peg_._1834, 47715_._150_._peg_._2158, 47715_._150_._peg_._1520, 47715_._150_._peg_._2473

Subsystem: Glycerolipid metabolism